# Cardiolipin Biosynthesis CL(i-14:0/i-15:0/19:0/a-25:0) (PW598816)

Organism: Bos taurus
Category: Metabolic
Propagated by homology from PW449740

## Reactions among these elements
1. Dihydroxyacetone phosphate + NADH => Glycerol 3-phosphate + NAD; enzyme: Glycerol-3-phosphate dehydrogenase [NAD(+)], cytoplasmic (GPD1)
2. Isotetradecanoyl-CoA + Glycerol 3-phosphate => Coenzyme A + LysoPA(i-14:0/0:0); enzyme: Glycerol-3-phosphate acyltransferase
3. LysoPA(i-14:0/0:0) + Isopentadecanoyl-CoA => PA(i-14:0/i-15:0) + Coenzyme A; enzyme: 1-Acyl-sn-glycerol-3-phosphate acyltransferase epsilon
4. Cytidine triphosphate + PA(i-14:0/i-15:0) => Pyrophosphate + CDP-DG(i-14:0/i-15:0); enzyme: Phosphatidate cytidylyltransferase 2
5. CDP-DG(i-14:0/i-15:0) + Glycerol 3-phosphate => PGP(i-14:0/i-15:0) + Cytidine monophosphate; enzyme: CDP-diacylglycerol--glycerol-3-phosphate 3-phosphatidyltransferase, mitochondrial

## Proteins
Glycerol-3-phosphate dehydrogenase [NAD(+)], cytoplasmic (GPD1, Q5EA88); Glycerol-3-phosphate dehydrogenase [NAD(+)], cytoplasmic (GPD1, Q2HJE6); Phosphatidate cytidylyltransferase 2 (CDS2, A0JNC1); CDP-diacylglycerol--glycerol-3-phosphate 3-phosphatidyltransferase, mitochondrial (PGS1, Q2KJ28); Glycerol-3-phosphate acyltransferase; 1-Acyl-sn-glycerol-3-phosphate acyltransferase epsilon; Phosphatidylglycerophosphatase and protein-tyrosine phosphatase 1; Cardiolipin synthase

## Genes in the diagram
GPAM, AGPAT4, PTPMT1, CRLS1

## Metabolites
CDP-DG(i-14:0/i-15:0); Coenzyme A; Cytidine monophosphate; Cytidine triphosphate; Dihydroxyacetone phosphate; Glycerol 3-phosphate; Hydrogen Ion; Isopentadecanoyl-CoA; Isotetradecanoyl-CoA; LysoPA(i-14:0/0:0); NAD; NADH; PA(i-14:0/i-15:0); PG(16:0/16:0); PGP(i-14:0/i-15:0); Phosphate; Pyrophosphate; Water

## Summary
Cardiolipin (CL) is an important component of the inner mitochondrial membrane where it constitutes about 20% of the total lipid composition. It is essential for the optimal function of numerous enzymes that are involved in mitochondrial energy metabolism (Wikipedia). Cardiolipin biosynthesis occurs mainly in the mitochondria, but there also exists an alternative synthesis route for CDP-diacylglycerol that takes place in the endoplasmic reticulum. This second route may supplement this pathway. All membrane-localized enzymes are coloured dark green in the image. First, dihydroxyacetone phosphate (or glycerone phosphate) from glycolysis is used by the cytosolic enzyme glycerol-3-phosphate dehydrogenase [NAD(+)] to synthesize sn-glycerol 3-phosphate. Second, the mitochondrial outer membrane enzyme glycerol-3-phosphate acyltransferase esterifies an acyl-group to the sn-1 position of sn-glycerol 3-phosphate to form 1-acyl-sn-glycerol 3-phosphate (lysophosphatidic acid or LPA). Third, the enzyme 1-acyl-sn-glycerol-3-phosphate acyltransferase converts LPA into phosphatidic acid (PA or 1,2-diacyl-sn-glycerol 3-phosphate) by esterifying an acyl-group to the sn-2 position of the glycerol backbone. PA is then transferred to the inner mitochondrial membrane to continue cardiolipin synthesis. Fourth, magnesium-dependent phosphatidate cytidylyltransferase catalyzes the conversion of PA into CDP-diacylglycerol. Fifth, CDP-diacylglycerol--glycerol-3-phosphate 3-phosphatidyltransferase synthesizes phosphatidylglycerophosphate (PGP). Sixth, phosphatidylglycerophosphatase and protein-tyrosine phosphatase dephosphorylates PGP to form phosphatidylglycerol (PG). Last, cardiolipin synthase catalyzes the synthesis of cardiolipin by transferring a phosphatidyl group from a second CDP-diacylglycerol to PG. It requires a divalent metal cation cofactor.